One subsystem of halo_metacycmodel_100 (Halo-GEM), a genome-scale metabolic model of an organism that the file does not name: 5 reactions and 6 genes.

- (S)-dihydroorotate + H2O ⇌ N-carbamoyl-L-aspartate + H+ in the system. dihydroorotase;dihydrooratase (EC 3.5.2.3), encoded by TD01GL000039 or TD01GL001902.
- carbamoyl phosphate + L-aspartate ⇌ N-carbamoyl-L-aspartate + H+ + phosphate in the system. aspartate carbamoyltransferase;aspartate transcarbamylase (EC 2.1.3.2), encoded by TD01GL000039.
- 2 ATP + L-glutamine + hydrogencarbonate + H2O → 2 ADP + carbamoyl phosphate + L-glutamate + 2 H+ + phosphate in the system. carbamoyl phosphate synthase;carbamoyl-phosphate synthetase;carbamoyl phosphate synthetase;glutamine-dependent carbamoyl-phosphate synthase;carbamoyl-phosphate synthase (glutamine-hydrolysing) (EC 6.3.5.5), encoded by TD01GL000039 or TD01GL000350 or TD01GL000351.
- orotidine 5'-phosphate + H+ → CO2 + UMP in the system. orotidine-5'-phosphate decarboxylase;orotidine 5'-phosphate decarboxylase (EC 4.1.1.23), encoded by TD01GL001254.
- orotidine 5'-phosphate + diphosphate ⇌ orotate + 5-phospho-alpha-D-ribose 1-diphosphate in the system. orotate phosphoribosyltransferase (EC 2.4.2.10), encoded by TD01GL003764.

Genes: TD01GL000039, TD01GL001902, TD01GL000350, TD01GL000351, TD01GL001254, TD01GL003764

Subsystem: UMP biosynthesis III